One subsystem of blankName (saracardoso/Metabolic_Models), a genome-scale metabolic model of Homo sapiens: 4034 reactions and 586 genes (part 7 of 20).

reaction | equation | compartment | EC | gene rule | PMID
MAR05697 | Na+ [extracellular] + tryptophan [cytosol] + tyrosine [extracellular] → Na+ [cytosol] + tryptophan [extracellular] + tyrosine [cytosol] | several | - | SLC7A6 | 14770309, 14770310
MAR05673 | Na+ [extracellular] + tryptophan [extracellular] + valine [cytosol] → Na+ [cytosol] + tryptophan [cytosol] + valine [extracellular] | several | - | SLC7A6 or SLC7A5 | 14770309, 14770310
MAR05772 | Na+ [extracellular] + tryptophan [cytosol] + valine [extracellular] → Na+ [cytosol] + tryptophan [extracellular] + valine [cytosol] | several | - | SLC7A6 | 14770309, 14770310
Transport of L-Tryptophan by Atb0 Transporter | chloride [extracellular] + 2 Na+ [extracellular] + tryptophan [extracellular] → chloride [cytosol] + 2 Na+ [cytosol] + tryptophan [cytosol] | several | - | SLC6A14 | 18195088 Closed in the default model.
Transport of 3-Hydroxy-L-Kynurenine | tryptophan [cytosol] + 3-hydroxy-L-kynurenine [extracellular] ⇌ 3-hydroxy-L-kynurenine [cytosol] + tryptophan [extracellular] | several | - | SLC7A5 | -
Tyrptophan Transport by B0At3 | chloride [extracellular] + Na+ [extracellular] + tryptophan [extracellular] → chloride [cytosol] + Na+ [cytosol] + tryptophan [cytosol] | several | - | CLTRN and SLC6A18 | - Closed in the default model.
MAR05546 | tyrosine [cytosol] + valine [extracellular] ⇌ tyrosine [extracellular] + valine [cytosol] | several | - | SLC7A5 | 14770309, 14770310
MAR05318 | Na+ [extracellular] + tyrosine [extracellular] → Na+ [cytosol] + tyrosine [cytosol] | several | - | SLC6A19 or SLC6A14 | - Closed in the default model.
MAR05074 | tyrosine [cytosol] → tyrosine [extracellular] | several | - | (SLC7A8 and SLC3A2) or SLC7A2 or SLC7A5 or SLC16A10 or SLC36A1 or SLC7A1 or SLC43A1 or SLC7A7 or SLC7A3 or SLC43A2 | 12930836, 16288981, 911815, 10049700, 10574970, 11389679, 11557028, 11564694, 12824232, 14574404 Closed in the default model.
MAR05703 | Na+ [extracellular] + tyrosine [extracellular] + valine [cytosol] → Na+ [cytosol] + tyrosine [cytosol] + valine [extracellular] | several | - | SLC7A6 | 14770309, 14770310
MAR05774 | Na+ [extracellular] + tyrosine [cytosol] + valine [extracellular] → Na+ [cytosol] + tyrosine [extracellular] + valine [cytosol] | several | - | SLC7A6 | 14770309, 14770310
Transport of L-Tyrosine by Atb0 Transporter | chloride [extracellular] + 2 Na+ [extracellular] + tyrosine [extracellular] → chloride [cytosol] + 2 Na+ [cytosol] + tyrosine [cytosol] | several | - | SLC6A14 | 18195088 Closed in the default model.
MAR05099 | tyrosine [cytosol] + H+ [inner mitochondria] → H+ [mitochondria] + tyrosine [mitochondria] | several | - | - | 12930836, 16288981, 911815, 10049700, 10574970, 11389679, 11557028, 11564694, 12824232, 14574404 Closed in the default model.
Vesicular Transport | tyrosine [cytosol] → tyrosine [mitochondria] | several | - | - | 10049700, 10574970, 11389679, 11557028, 11564694, 12824232, 12930836, 14574404, 16288981, 911815
Tyrosine Transport by B0At3 | chloride [extracellular] + Na+ [extracellular] + tyrosine [extracellular] → chloride [cytosol] + Na+ [cytosol] + tyrosine [cytosol] | several | - | CLTRN and SLC6A18 | - Closed in the default model.
MAR05118 | valine [cytosol] + H+ [inner mitochondria] → H+ [mitochondria] + valine [mitochondria] | several | - | - | - Closed in the default model.
Valine Reversible Mitochondrial Transport | valine [cytosol] ⇌ valine [mitochondria] | several | - | - | 11004451
MAR09598 | chloride [extracellular] + 2 Na+ [extracellular] + valine [extracellular] → chloride [cytosol] + 2 Na+ [cytosol] + valine [cytosol] | several | - | SLC6A9 or SLC6A14 | - Closed in the default model.
Valine Transport by B0At3 | chloride [extracellular] + Na+ [extracellular] + valine [extracellular] → chloride [cytosol] + Na+ [cytosol] + valine [cytosol] | several | - | CLTRN and SLC6A18 | - Closed in the default model.
MAR05952 | ornithine [extracellular] + threonine [cytosol] → ornithine [cytosol] + threonine [extracellular] | several | - | SLC7A9 and SLC7A6 and SLC3A1 | 14770309, 14770310
MAR05117 | threonine [cytosol] → threonine [mitochondria] | several | - | - | 911815, 12930836, 16288981 Closed in the default model.
MAR09597 | chloride [extracellular] + methionine [extracellular] + 2 Na+ [extracellular] → chloride [cytosol] + methionine [cytosol] + 2 Na+ [cytosol] | several | - | SLC6A9 or SLC6A14 | - Closed in the default model.
Methionine Transport by B0At3 | chloride [extracellular] + methionine [extracellular] + Na+ [extracellular] → chloride [cytosol] + methionine [cytosol] + Na+ [cytosol] | several | - | CLTRN and SLC6A18 | - Closed in the default model.
MAR08917 | lysine [extracellular] + Na+ [extracellular] → lysine [cytosol] + Na+ [cytosol] | several | - | SLC22A5 or SLC6A14 | - Closed in the default model.
MAR09596 | chloride [extracellular] + lysine [extracellular] + 2 Na+ [extracellular] → chloride [cytosol] + lysine [cytosol] + 2 Na+ [cytosol] | several | - | SLC6A9 or SLC6A14 | - Closed in the default model.
MAR05105 | H+ [cytosol] + ornithine [mitochondria] → H+ [mitochondria] + ornithine [cytosol] | several | - | SLC25A15 or SLC25A2 | 14598172, 8132483 Closed in the default model.
Mitochondrial Carrier (Mc) Tcdb:2.A.29.19.1 | citrulline [cytosol] + ornithine [mitochondria] → citrulline [mitochondria] + ornithine [cytosol] | several | - | SLC25A2 | 14770309, 14770310 Closed in the default model.
Citrulline Mitochondrial Transport via Proton Antiport | citrulline [mitochondria] → citrulline [cytosol] | several | 3.2.1.14 | SLC25A15 or SLC25A2 | 14598172 Closed in the default model.
Transport of Phenylalanine by Y+Lat1 Or Y+Lat2 with Symport of H | arginine [cytosol] + H+ [extracellular] + phenylalanine [extracellular] → arginine [extracellular] + H+ [cytosol] + phenylalanine [cytosol] | several | - | (SLC7A6 and SLC3A2) or (SLC7A7 and SLC3A2) | 11546643, 18195088
MAR05115 | phenylalanine [cytosol] + H+ [inner mitochondria] → H+ [mitochondria] + phenylalanine [mitochondria] | several | - | - | -
MAR05116 | phenylalanine [mitochondria] + H+ [inner mitochondria] → H+ [mitochondria] + phenylalanine [cytosol] | several | - | - | - Closed in the default model.
Transport of L-Kynurenine | phenylalanine [cytosol] + kynurenine [extracellular] → kynurenine [cytosol] + phenylalanine [extracellular] | several | - | SLC7A8 | - Closed in the default model.
Phenylalanine Transport by B0At3 | chloride [extracellular] + Na+ [extracellular] + phenylalanine [extracellular] → chloride [cytosol] + Na+ [cytosol] + phenylalanine [cytosol] | several | - | CLTRN and SLC6A18 | - Closed in the default model.
MAR06325 | histidine [cytosol] + H+ [inner mitochondria] → H+ [mitochondria] + histidine [mitochondria] | several | - | SLC25A2 | - Closed in the default model.
MAR06326 | histidine [mitochondria] + H+ [inner mitochondria] → H+ [mitochondria] + histidine [cytosol] | several | - | SLC25A2 | 14598172, 8132483 Closed in the default model.
MAR09593 | chloride [extracellular] + histidine [extracellular] + 2 Na+ [extracellular] → chloride [cytosol] + histidine [cytosol] + 2 Na+ [cytosol] | several | - | SLC6A9 or SLC6A14 | - Closed in the default model.
MAR06380 | glutamine [extracellular] + H+ [cytosol] + Na+ [extracellular] → glutamine [cytosol] + H+ [extracellular] + Na+ [cytosol] | several | - | SLC38A5 or SLC38A1 or SLC38A2 or SLC38A4 or SLC6A14 | 12845534 Closed in the default model.
MAR08733 | D-serine [cytosol] + glutamine [extracellular] → D-serine [extracellular] + glutamine [cytosol] | several | - | SLC7A10 and SLC3A2 | - Closed in the default model.
MAR09191 | D-serine [extracellular] → D-serine [cytosol] | several | - | SLC7A10 and SLC3A2 | - Closed in the default model.
MAR08734 | D-serine [cytosol] + glycine [extracellular] → D-serine [extracellular] + glycine [cytosol] | several | - | SLC7A10 and SLC3A2 | - Closed in the default model.
Transport of L-Glutamine by Atb0 Transporter | chloride [extracellular] + glutamine [extracellular] + 2 Na+ [extracellular] → chloride [cytosol] + glutamine [cytosol] + 2 Na+ [cytosol] | several | - | SLC6A14 | 18195088 Closed in the default model.
Glutamine Transport by B0At3 | chloride [extracellular] + glutamine [extracellular] + Na+ [extracellular] → chloride [cytosol] + glutamine [cytosol] + Na+ [cytosol] | several | - | CLTRN and SLC6A18 | - Closed in the default model.
MAR09606 | glycine [extracellular] + H+ [cytosol] + Na+ [extracellular] → glycine [cytosol] + H+ [extracellular] + Na+ [cytosol] | several | - | SLC38A5 | -
MAR09616 | chloride [extracellular] + glycine [extracellular] + Na+ [extracellular] → chloride [cytosol] + glycine [cytosol] + Na+ [cytosol] | several | - | SLC6A5 or SLC6A9 | - Closed in the default model.
Diffusion of Putriscine into the Endothelial Cells | putrescine [extracellular] → putrescine [cytosol] | several | - | - | 9505881, 11564949 Closed in the default model.
MAR04959 | putrescine [cytosol] ⇌ putrescine [mitochondria] | several | - | - | 1526979
Transport of Hydroxy-Proline | alanine [extracellular] + Na+ [extracellular] + trans-4-hydroxy-L-proline [cytosol] → alanine [cytosol] + Na+ [cytosol] + trans-4-hydroxy-L-proline [extracellular] | several | - | SLC1A4 | 14502423, 17475673
Transport of L-Oh-Proline by the Apical Imino Amino Acid Transporters in Kidney And Intestine | chloride [extracellular] + 2 Na+ [extracellular] + trans-4-hydroxy-L-proline [extracellular] → chloride [cytosol] + 2 Na+ [cytosol] + trans-4-hydroxy-L-proline [cytosol] | several | - | CLTRN and SLC6A20 | 19657969, 15632147, 18195088, 18400692, 19184091 Closed in the default model.
Transport of Trans-4-Hydroxy-L-Proline | trans-4-hydroxy-L-proline [extracellular] ⇌ trans-4-hydroxy-L-proline [mitochondria] | several | - | - | -
Alanine Transport by B0At3 | alanine [extracellular] + chloride [extracellular] + Na+ [extracellular] → alanine [cytosol] + chloride [cytosol] + Na+ [cytosol] | several | - | CLTRN and SLC6A18 | - Closed in the default model.
MAR09601 | beta-alanine [extracellular] + chloride [extracellular] + 2 Na+ [extracellular] → beta-alanine [cytosol] + chloride [cytosol] + 2 Na+ [cytosol] | several | - | SLC6A6 or SLC6A9 or SLC6A14 | - Closed in the default model.
MAR07736 | ATP [cytosol] + 3 beta-alanine [cytosol] + H2O [cytosol] → ADP [cytosol] + 3 beta-alanine [extracellular] + H+ [cytosol] + Pi [cytosol] | several | - | SLC32A1 | -
MAR04952 | beta-alanine [extracellular] → beta-alanine [cytosol] | several | - | - | 10721894, 11787643, 12269802, 12504794, 16955229, 17401668, 18599538, 3132542, 487087, 551321, 6418146, 7731061, 8010975, 8382624, 8654117, 8899554, 911815, 917262 Closed in the default model.
MAR04953 | beta-alanine [cytosol] ⇌ beta-alanine [mitochondria] | several | - | - | 10721894, 11787643, 12269802, 12504794, 16955229, 17401668, 18599538, 3132542, 487087, 551321, 6418146, 7731061, 8010975, 8382624, 8654117, 8899554, 911815, 917262
B-Alanine Secretion via Secretory Vesicle (ATP Driven) | ATP [cytosol] + beta-alanine [cytosol] + H2O [cytosol] → ADP [cytosol] + beta-alanine [extracellular] + H+ [cytosol] + Pi [cytosol] | several | 2.3.1.65 | SLC32A1 | 12750892, 15383652 Closed in the default model.
MAR09602 | beta-alanine [extracellular] + 2 chloride [extracellular] + 3 Na+ [extracellular] → beta-alanine [cytosol] + 2 chloride [cytosol] + 3 Na+ [cytosol] | several | - | SLC6A12 | - Closed in the default model.
Transport of Beta Alanine by Pat1 in Renal And Intestinal Cells | beta-alanine [extracellular] + H+ [extracellular] → beta-alanine [cytosol] + H+ [cytosol] | several | - | SLC36A1 | 17123464, 18400692, 11390972, 15345686, 18195088
MAR09603 | betaine [extracellular] + 2 chloride [extracellular] + 3 Na+ [extracellular] → betaine [cytosol] + 2 chloride [cytosol] + 3 Na+ [cytosol] | several | - | SLC6A12 | - Closed in the default model.
MAR09613 | 4-aminobutyrate [extracellular] + chloride [extracellular] + 2 Na+ [extracellular] → 4-aminobutyrate [cytosol] + chloride [cytosol] + 2 Na+ [cytosol] | several | - | SLC6A13 or SLC6A11 or SLC6A1 | - Closed in the default model.
MAR09620 | chloride [extracellular] + choline [extracellular] + Na+ [extracellular] → chloride [cytosol] + choline [cytosol] + Na+ [cytosol] | several | - | SLC5A7 | -
MAR04954 | choline [cytosol] ⇌ choline [extracellular] | several | - | SLC44A1 or SLC22A2 or SLC44A2 or SLC44A5 or SLC44A3 or SLC22A1 or SLC22A5 or SLC44A4 | 16636297, 18632827, 8707261
MAR07734 | choline [extracellular] + Na+ [extracellular] → choline [cytosol] + Na+ [cytosol] | several | - | SLC5A7 | -
MAR08657 | choline [cytosol] → choline [mitochondria] | several | - | - | - Closed in the default model.
MAR08361 | choline [cytosol] → choline [nucleus] | several | - | - | - Closed in the default model.
MAR08524 | choline [cytosol] → choline [Golgi apparatus] | several | - | - | - Closed in the default model.
MAR08526 | choline [cytosol] → choline [endoplasmic reticulum] | several | - | - | - Closed in the default model.
Chloride Transport via Hydroxide Antiport (2:1) | 2 chloride [extracellular] + H2O [cytosol] → 2 chloride [cytosol] + H2O [extracellular] | several | 2.7.3.2 | SLC26A6 | 12759755 Closed in the default model.
Neurotransmitter:Sodium Symporter (Nss) Tcdb:2.A.22.3.3 | chloride [extracellular] + Na+ [extracellular] + taurine [extracellular] → chloride [cytosol] + Na+ [cytosol] + taurine [cytosol] | several | 2.3.1.86 | SLC6A6 | 12719981
MAR04986 | taurine [cytosol] ⇌ taurine [peroxisome] | several | - | SLC6A6 | -
MAR05452 | Na+ [cytosol] + taurine [cytosol] ⇌ Na+ [peroxisome] + taurine [peroxisome] | several | - | SLC6A6 | -
Secretion of Taurine | taurine [cytosol] → taurine [extracellular] | several | - | - | 14992263
MAR05451 | 2 Na+ [extracellular] + taurine [extracellular] → 2 Na+ [cytosol] + taurine [cytosol] | several | - | SLC6A6 | -
Transport of Taurine by Pat1 | H+ [extracellular] + taurine [extracellular] → H+ [cytosol] + taurine [cytosol] | several | - | SLC36A1 | 19074966, 18195088, 18400692, 15345686, 17123464, 11416204
Transport of Guanidinoacetic Acid | chloride [extracellular] + 2 Na+ [extracellular] + guanidinoacetate [extracellular] → chloride [cytosol] + guanidinoacetate [cytosol] + 2 Na+ [cytosol] | several | - | - | - Closed in the default model.
Transport of Guanidinoacetic Acid | guanidinoacetate [extracellular] ⇌ guanidinoacetate [cytosol] | several | - | - | -
Transport of 3-Ureidopropionate | chloride [extracellular] + 2 Na+ [extracellular] + 3-ureidopropionate [extracellular] → 3-ureidopropionate [cytosol] + chloride [cytosol] + 2 Na+ [cytosol] | several | - | - | - Closed in the default model.
Carnitine Transport by Atb0 | chloride [extracellular] + L-carnitine [extracellular] + 2 Na+ [extracellular] → chloride [cytosol] + L-carnitine [cytosol] + 2 Na+ [cytosol] | several | - | SLC6A14 | - Closed in the default model.
MAR08676 | L-carnitine [cytosol] ⇌ L-carnitine [extracellular] | several | - | SLC22A4 or SLC22A5 | -
MAR08677 | L-carnitine [extracellular] + Na+ [extracellular] → L-carnitine [cytosol] + Na+ [cytosol] | several | - | SLC22A16 or SLC22A15 or SLC22A5 | - Closed in the default model.
MAR00158 | butyryl-CoA [mitochondria] + L-carnitine [cytosol] ⇌ butyryl-CoA [cytosol] + L-carnitine [mitochondria] | several | - | ELOVL5 or AGPAT4 or PNPLA3 or TAFAZZIN or LPCAT3 or LPGAT1 or MBOAT7 or ESCO1 or MBOAT2 or EGFR or OXSM or AGPAT3 or SLC33A1 or ELOVL6 or ESCO2 or LPCAT4 or HYAL3 or ELOVL2 | 14598172, 6361812, 8132483
MAR00157 | butyryl-CoA [cytosol] → butyryl-CoA [mitochondria] | several | - | - | - Closed in the default model.
Transport of Hexadecenoate (N-C16:1) via Carnitine Antiport, Mitochondrial | L-carnitine [mitochondria] + palmitolate [cytosol] ⇌ L-carnitine [cytosol] + palmitolate [mitochondria] | several | 2.7.1.91 | - | 22041191
MAR02590 | L-carnitine [cytosol] → L-carnitine [mitochondria] | several | - | SLC25A20 or SLC22A5 | 10460205, 1296165, 16288981, 17466261, 2199597, 6219439, 6361812, 8353366 Closed in the default model.
MAR03026 | L-carnitine [cytosol] ⇌ L-carnitine [peroxisome] | several | - | SLC22A5 | 10460205, 1296165, 16288981, 17466261, 2199597, 6219439, 6361812, 8353366
Facilitated Diffusion | L-carnitine [cytosol] + L-palmitoylcarnitine [peroxisome] ⇌ L-carnitine [peroxisome] + L-palmitoylcarnitine [cytosol] | several | - | - | 14598172, 1735445, 18406340, 1988962, 2351134, 2355017, 6361812, 7892212, 8132483
Esterification of Butyrylcoa to Butyrylcarnitine for Transport | butyryl-CoA + L-carnitine ⇌ CoA + O-butanoylcarnitine | peroxisome | - | CROT | 11356164, 15492013
Transport of Bytyrylcarnitine from Peroxisomes | O-butanoylcarnitine [peroxisome] ⇌ O-butanoylcarnitine [cytosol] | several | - | SLC25A20 | 11257506
Transport of Bytyrylcarnitine into Mitochondrial Matrix | O-butanoylcarnitine [cytosol] ⇌ O-butanoylcarnitine [mitochondria] | several | - | SLC25A20 | 11257506
Transport of Butyryl Carnitine | O-butanoylcarnitine [extracellular] ⇌ O-butanoylcarnitine [cytosol] | several | - | - | -
Esterification of Of Hexanoylcoa for Transport into Cytosol | hexanoyl-CoA + L-carnitine ⇌ CoA + Hexanoyl Carnitine | peroxisome | - | CROT | 15492013
Transport of Hexanoylcarnitine into Cytosol | Hexanoyl Carnitine [peroxisome] ⇌ Hexanoyl Carnitine [cytosol] | several | - | SLC25A20 | 11257506
Transport of Hexanoyl Carnitine | Hexanoyl Carnitine [extracellular] ⇌ Hexanoyl Carnitine [cytosol] | several | - | - | -
Transport of L-Palmitoylcarnitine | L-palmitoylcarnitine [cytosol] + Na+ [cytosol] → Na+ [extracellular] + L-palmitoylcarnitine [extracellular] | several | - | SLC22A5 | -
Transport of L-Palmitoylcarnitine | L-palmitoylcarnitine [extracellular] → L-palmitoylcarnitine [cytosol] | several | - | - | - Closed in the default model.
MAR02777 | L-carnitine [cytosol] → L-carnitine [endoplasmic reticulum] | several | - | SLC22A5 | 10460205, 1296165, 16288981, 17466261, 2199597, 6219439, 6361812, 8353366 Closed in the default model.
Utilized Transport | arachidonate [cytosol] + L-carnitine [endoplasmic reticulum] ⇌ arachidonate [endoplasmic reticulum] + L-carnitine [cytosol] | several | - | - | 17466261
L-Carnitine Outward Transport (H+ Antiport) | H+ [extracellular] + L-carnitine [cytosol] → H+ [cytosol] + L-carnitine [extracellular] | several | - | SLC22A4 | 12883891 Closed in the default model.
Transport of Hexadecenoate (N-C16:1) via Carnitine Antiport | L-carnitine [extracellular] + palmitolate [cytosol] ⇌ L-carnitine [cytosol] + palmitolate [extracellular] | several | 2.7.8.27 | - | 22041191
Facilitated Diffusion | L-carnitine [cytosol] + linoleic-carnitine [peroxisome] → L-carnitine [peroxisome] + linoleic-carnitine [cytosol] | several | - | - | 14598172, 1735445, 18406340, 1988962, 2351134, 2355017, 6361812, 7892212, 8132483
Transport of Linoleyl Carnitine, Sodium Symport | linoleic-carnitine [cytosol] + Na+ [cytosol] → Na+ [extracellular] + linoleic-carnitine [extracellular] | several | 3.1.1.4 | - | - Closed in the default model.
Transport of Linoleyl Carnitine | linoleic-carnitine [extracellular] → linoleic-carnitine [cytosol] | several | - | - | - Closed in the default model.
Transport of Linoleyl Carnitine, Diffusion | linoleic-carnitine [cytosol] → linoleic-carnitine [extracellular] | several | - | - | - Closed in the default model.
Facilitated Diffusion | L-carnitine [cytosol] + arachidonyl-carnitine [peroxisome] → arachidonyl-carnitine [cytosol] + L-carnitine [peroxisome] | several | - | - | 14598172, 1735445, 18406340, 1988962, 2351134, 2355017, 6361812, 7892212, 8132483
Utilized Transport | L-carnitine [endoplasmic reticulum] + palmitate [cytosol] ⇌ L-carnitine [cytosol] + palmitate [endoplasmic reticulum] | several | - | - | 17466261
Utilized Transport | L-carnitine [endoplasmic reticulum] + stearidonic acid [cytosol] ⇌ L-carnitine [cytosol] + stearidonic acid [endoplasmic reticulum] | several | - | - | 17466261
Utilized Transport | gamma-linolenate [endoplasmic reticulum] + L-carnitine [cytosol] → gamma-linolenate [cytosol] + L-carnitine [endoplasmic reticulum] | several | - | - | 17466261 Closed in the default model.
MAR00403 | ATP [cytosol] + gamma-linolenate [cytosol] + H2O [cytosol] → ADP [cytosol] + gamma-linolenate [extracellular] + H+ [cytosol] + Pi [cytosol] | several | - | ABCA1 | 16858612
MAR00016 | 0.0001 (10Z)-heptadecenoic acid + 0.0023 (11Z,14Z)-eicosadienoic acid + 0.0003 (11Z,14Z,17Z)-eicosatrienoic acid + 0.0002 (13Z)-eicosenoic acid + 0.003 (13Z)-octadecenoic acid + 0.0001 (13Z,16Z)-docosadienoic acid + 0.0001 (4Z,7Z,10Z,13Z,16Z)-DPA + 0.0001 (6Z,9Z)-octadecadienoic acid + 0.0001 (6Z,9Z,12Z,15Z,18Z)-TPA + 0.0001 (6Z,9Z,12Z,15Z,18Z,21Z)-THA + 0.0001 (7Z)-octadecenoic acid + 0.0004 (7Z)-tetradecenoic acid + 0.0023 (9E)-tetradecenoic acid + 0.0001 (9Z,12Z,15Z,18Z)-TTA + 0.0001 (9Z,12Z,15Z,18Z,21Z)-TPA + 0.0001 10,13,16,19-docosatetraenoic acid + 0.0001 10,13,16-docosatriynoic acid + 0.0001 12,15,18,21-tetracosatetraenoic acid + 0.0001 13,16,19-docosatrienoic acid + 0.0045 7-palmitoleic acid + 0.0002 8,11-eicosadienoic acid + 0.001 9-eicosenoic acid + 0.0037 9-heptadecylenic acid + 0.0008 adrenic acid + 0.0051 arachidonate + 0.0002 behenic acid + 0.0001 cerotic acid + 0.0001 cis-cetoleic acid + 0.0002 cis-erucic acid + 0.0046 cis-gondoic acid + 0.0204 cis-vaccenic acid + 0.0012 DHA + 0.0021 dihomo-gamma-linolenate + 0.0009 DPA + 0.0009 eicosanoate + 0.0001 elaidate + 0.0009 EPA + 0.0005 gamma-linolenate + 0.0001 henicosanoic acid + 0.0061 lauric acid + 0.0001 lignocerate + 0.1573 linoleate + 0.0073 linolenate + 0.0001 margaric acid + 0.0001 mead acid + 0.035 myristic acid + 0.0001 nervonic acid + 0.0001 nonadecylic acid + 0.383 oleate + 0.0004 omega-3-arachidonic acid + 0.2478 palmitate + 0.0395 palmitolate + 0.0039 pentadecylic acid + 0.0001 physeteric acid + 0.0613 stearate + 0.0001 stearidonic acid + 0.0001 tricosanoic acid + 0.0001 tridecylic acid + 0.0001 ximenic acid → NEFA blood pool out | extracellular | - | - | - Closed in the default model.
MAR00400 | gamma-linolenate [extracellular] → gamma-linolenate [cytosol] | several | - | SLC27A6 or FABP3 or SLC27A1 or CD36 or SLC27A3 or FABP2 or FABP1 or FABP7 or FABP5 or SLC27A4 or FABP6 or FABP4 or FABP12 or FABP9 | 12883891, 12856180, 11023036, 1554704, 18021224, 4553030, 793184, 8725559, 8781017, 12739169
Utilized Transport | L-carnitine [endoplasmic reticulum] + oleate [cytosol] → L-carnitine [cytosol] + oleate [endoplasmic reticulum] | several | - | - | 17466261 Closed in the default model.
Utilized Transport | L-carnitine [cytosol] + linolenate [endoplasmic reticulum] → L-carnitine [endoplasmic reticulum] + linolenate [cytosol] | several | - | - | 17466261 Closed in the default model.
Utilized Transport | L-carnitine [endoplasmic reticulum] + linoleate [cytosol] → L-carnitine [cytosol] + linoleate [endoplasmic reticulum] | several | - | - | 17466261 Closed in the default model.
Utilized Transport | dihomo-gamma-linolenate [endoplasmic reticulum] + L-carnitine [cytosol] → dihomo-gamma-linolenate [cytosol] + L-carnitine [endoplasmic reticulum] | several | - | - | 17466261 Closed in the default model.
MAR00407 | ATP [cytosol] + dihomo-gamma-linolenate [cytosol] + H2O [cytosol] → ADP [cytosol] + dihomo-gamma-linolenate [extracellular] + H+ [cytosol] + Pi [cytosol] | several | - | ABCA1 | 16858612
MAR00404 | dihomo-gamma-linolenate [extracellular] → dihomo-gamma-linolenate [cytosol] | several | - | SLC27A6 or FABP3 or SLC27A1 or CD36 or SLC27A3 or FABP2 or FABP1 or FABP7 or FABP5 or SLC27A4 or FABP6 or FABP4 or FABP12 or FABP9 | 12856180, 12883891, 11023036, 1554704, 18021224, 4553030, 793184, 8725559, 8781017, 12739169
Utilized Transport | L-carnitine [endoplasmic reticulum] + palmitolate [cytosol] → L-carnitine [cytosol] + palmitolate [endoplasmic reticulum] | several | - | - | 17466261 Closed in the default model.
MAR00351 | ATP [cytosol] + H2O [cytosol] + linolenate [cytosol] → ADP [cytosol] + H+ [cytosol] + linolenate [extracellular] + Pi [cytosol] | several | - | ABCA1 | 16858612
MAR00348 | linolenate [extracellular] → linolenate [cytosol] | several | - | SLC27A6 or FABP3 or SLC27A1 or CD36 or SLC27A3 or FABP2 or FABP1 or FABP7 or FABP5 or SLC27A4 or FABP6 or FABP4 or FABP12 or FABP9 | 12883891, 12856180, 11023036, 1554704, 18021224, 4553030, 793184, 8725559, 8781017, 12739169
Transport of Octadecenoyl Coeznyme A into the Enterocytes | 2 oleate [cytosol] ⇌ 2 oleate [endoplasmic reticulum] | several | - | FABP1 | 9555061, 18511927, 9054409, 9082452, 19019918
Palmitate Er Export | palmitate [endoplasmic reticulum] → palmitate [cytosol] | several | - | - | - Closed in the default model.
MAR00224 | ATP [cytosol] + H2O [cytosol] + palmitate [cytosol] → ADP [cytosol] + H+ [cytosol] + palmitate [extracellular] + Pi [cytosol] | several | - | ABCA1 | 16858612
MAR00216 | palmitate [extracellular] → palmitate [cytosol] | several | - | SLC27A6 or FABP3 or SLC27A1 or CD36 or SLC27A3 or FABP2 or FABP1 or FABP7 or FABP5 or SLC27A4 or FABP6 or FABP4 or FABP12 or FABP9 | 12883891, 12856180, 11023036, 1554704, 18021224, 4553030, 793184, 8725559, 8781017, 12739169 Closed in the default model.
ATP-Binding Cassette (ABC) Tcdb:3.A.1.203.3 | ATP [cytosol] + H2O [cytosol] + palmitate [cytosol] → ADP [cytosol] + H+ [cytosol] + palmitate [peroxisome] + Pi [cytosol] | several | - | ABCD1 | 18619829
MAR09678 | palmitate [peroxisome] → palmitate [cytosol] | several | - | - | -
MAR08939 | Na+ [extracellular] + palmitate [extracellular] → Na+ [cytosol] + palmitate [cytosol] | several | 6.2.1.- | SLC27A6 or SLC27A1 or SLC27A3 or SLC27A4 | - Closed in the default model.
Transport of Hexadecanoate | ATP [cytosol] + CoA [cytosol] + palmitate [extracellular] → AMP [cytosol] + palmitoyl-CoA [cytosol] + PPi [cytosol] | several | - | SLC27A4 | 10518211, 20086080, 12856180, 26635907
MAR03011 | ATP [cytosol] + H2O [cytosol] + palmitoyl-CoA [cytosol] → ADP [cytosol] + H+ [cytosol] + palmitoyl-CoA [peroxisome] + Pi [cytosol] | several | - | IDH3G or PDZD4 or ABCD1 or SLC6A8 or PNCK or DUSP9 or SSR4 or SRPK3 or BCAP31 or PLXNB3 or L1CAM | 18619829 Closed in the default model.
Fatty Acid Intracellular Transport | palmitoyl-CoA [cytosol] ⇌ palmitoyl-CoA [peroxisome] | several | - | - | -
Transport of Palmitoyl Coenzyme A | 2 palmitoyl-CoA [cytosol] ⇌ 2 palmitoyl-CoA [endoplasmic reticulum] | several | - | FABP1 | 9555061, 18511927, 9054409, 9082452, 19019918
MAR00225 | palmitolate [extracellular] → palmitolate [cytosol] | several | - | SLC27A6 or FABP3 or SLC27A1 or CD36 or SLC27A3 or FABP2 or FABP1 or FABP7 or FABP5 or SLC27A4 or FABP6 or FABP4 or FABP12 or FABP9 | 12856180, 12883891, 11023036, 1554704, 18021224, 4553030, 793184, 8725559, 8781017, 12739169 Closed in the default model.
MAR00231 | ATP [cytosol] + H2O [cytosol] + palmitolate [cytosol] → ADP [cytosol] + H+ [cytosol] + palmitolate [extracellular] + Pi [cytosol] | several | - | ABCA1 | 16858612
Transport of L-Cysteate, Diffusion | L-cysteate [cytosol] → L-cysteate [mitochondria] | several | - | - | - Closed in the default model.
Bile Acid Intracellular Transport | taurocholate [peroxisome] ⇌ taurocholate [cytosol] | several | 3.2.1.26 | - | -
MAR01331 | prostaglandin D2 [cytosol] → prostaglandin D2 [endoplasmic reticulum] | several | - | - | - Closed in the default model.
MAR05443 | ATP [cytosol] + glutathionyl-leukotriene C4 [cytosol] + H2O [cytosol] → ADP [cytosol] + glutathionyl-leukotriene C4 [extracellular] + H+ [cytosol] + Pi [cytosol] | several | - | ABCC5 | -
MAR06108 | bilirubin [extracellular] + glutathionyl-leukotriene C4 [cytosol] + HCO3- [cytosol] → bilirubin [cytosol] + glutathionyl-leukotriene C4 [extracellular] + HCO3- [extracellular] | several | - | SLCO1A2 and SLCO1B3 | 14579113, 11076396 Closed in the default model.
MAR06123 | arachidonate [extracellular] + glutathionyl-leukotriene C4 [cytosol] + HCO3- [cytosol] → arachidonate [cytosol] + glutathionyl-leukotriene C4 [extracellular] + HCO3- [extracellular] | several | - | SLCO1B1 | 14579113, 11076396 Closed in the default model.
MAR00411 | arachidonate [cytosol] + ATP [cytosol] + H2O [cytosol] → ADP [cytosol] + arachidonate [extracellular] + H+ [cytosol] + Pi [cytosol] | several | - | ABCA1 | 16858612
MAR00408 | arachidonate [extracellular] → arachidonate [cytosol] | several | - | SLC27A6 or FABP3 or SLC27A1 or CD36 or SLC27A3 or FABP2 or FABP1 or FABP7 or FABP5 or SLC27A4 or FABP6 or FABP4 or FABP12 or FABP9 | 12883891, 12856180, 11023036, 1554704, 18021224, 4553030, 793184, 8725559, 8781017, 12739169 Closed in the default model.
MAR00984 | arachidonate [cytosol] ⇌ arachidonate [nucleus] | several | - | - | -
Intracellular Transport | arachidonate [cytosol] → arachidonate [endoplasmic reticulum] | several | - | - | - Closed in the default model.
ATP-Binding Cassette (ABC) Tcdb:3.A.1.203.3 | arachidonate [cytosol] + ATP [cytosol] + H2O [cytosol] → ADP [cytosol] + arachidonate [peroxisome] + H+ [cytosol] + Pi [cytosol] | several | - | ABCD1 | 18619829
MAR06124 | arachidonate [extracellular] + HCO3- [cytosol] + S-glutathionyl-2-4-dinitrobenzene [cytosol] → arachidonate [cytosol] + HCO3- [extracellular] + S-glutathionyl-2-4-dinitrobenzene [extracellular] | several | - | SLCO1B1 | 14579113, 11076396 Closed in the default model.
MAR06125 | arachidonate [extracellular] + HCO3- [cytosol] + S-glutathionyl-ethacrynic acid [cytosol] → arachidonate [cytosol] + HCO3- [extracellular] + S-glutathionyl-ethacrynic acid [extracellular] | several | - | SLCO1B1 | 14579113, 11076396 Closed in the default model.
MAR06218 | arachidonate [extracellular] + GSH [cytosol] + HCO3- [cytosol] → arachidonate [cytosol] + GSH [extracellular] + HCO3- [extracellular] | several | - | SLCO2A1 | 11076394, 11076396, 14579113 Closed in the default model.
MAR08943 | arachidonate [extracellular] + Na+ [extracellular] → arachidonate [cytosol] + Na+ [cytosol] | several | 6.2.1.- | SLC27A6 or SLC27A1 or SLC27A3 or SLC27A4 | - Closed in the default model.
Arachidonate (N-C18:1) Transport by FATP | arachidonate [extracellular] + ATP [cytosol] + CoA [cytosol] → AMP [cytosol] + arachidonyl-CoA [cytosol] + PPi [cytosol] | several | - | SLC27A1 or SLC27A4 | -
MAR03014 | arachidonyl-CoA [cytosol] + ATP [cytosol] + H2O [cytosol] → ADP [cytosol] + arachidonyl-CoA [peroxisome] + H+ [cytosol] + Pi [cytosol] | several | - | IDH3G or PDZD4 or ABCD1 or SLC6A8 or PNCK or DUSP9 or SSR4 or SRPK3 or BCAP31 or PLXNB3 or L1CAM | 18619829 Closed in the default model.
Fatty Acid Intracellular Transport | arachidonyl-CoA [cytosol] → arachidonyl-CoA [peroxisome] | several | 2.3.1.21 | - | - Closed in the default model.
MAR06130 | estrone 3-sulfate [extracellular] + glutathionyl-leukotriene C4 [cytosol] + HCO3- [cytosol] → estrone 3-sulfate [cytosol] + glutathionyl-leukotriene C4 [extracellular] + HCO3- [extracellular] | several | - | SLCO1B1 | 14579113, 11076396 Closed in the default model.
MAR07944 | estrone 3-sulfate [cytosol] → estrone 3-sulfate [endoplasmic reticulum] | several | - | - | - Closed in the default model.
Estrone-Sulphate Transport by ABCa11 | ATP [cytosol] + estrone 3-sulfate [cytosol] + H2O [cytosol] → ADP [cytosol] + estrone 3-sulfate [extracellular] + H+ [cytosol] + Pi [cytosol] | several | - | ABCC11 | - Closed in the default model.
MAR06129 | estrone 3-sulfate [extracellular] + HCO3- [cytosol] → estrone 3-sulfate [cytosol] + HCO3- [extracellular] | several | - | SLCO1A2 or SLCO4A1 or SLCO1B3 or SLCO1B1 or SLCO2B1 or SLCO1C1 or SLCO3A1 | - Closed in the default model.
MAR06131 | estrone 3-sulfate [extracellular] + HCO3- [cytosol] + S-glutathionyl-2-4-dinitrobenzene [cytosol] → estrone 3-sulfate [cytosol] + HCO3- [extracellular] + S-glutathionyl-2-4-dinitrobenzene [extracellular] | several | - | SLCO1B1 | 14579113, 11076396 Closed in the default model.
MAR06132 | estrone 3-sulfate [extracellular] + HCO3- [cytosol] + S-glutathionyl-ethacrynic acid [cytosol] → estrone 3-sulfate [cytosol] + HCO3- [extracellular] + S-glutathionyl-ethacrynic acid [extracellular] | several | - | SLCO1B1 | 14579113, 11076396 Closed in the default model.
MAR06248 | estrone 3-sulfate [extracellular] → estrone 3-sulfate [cytosol] | several | - | SLCO2B1 | 12883891, 12856180, 11023036, 1554704, 18021224, 4553030, 793184, 8725559, 8781017, 12739169 Closed in the default model.
MAR07946 | estrone 3-sulfate [extracellular] + 2 Na+ [extracellular] → estrone 3-sulfate [cytosol] + 2 Na+ [cytosol] | several | - | SLC10A1 or SLC10A2 | -
Estrone-Sulphate Transport by ABCa8 | ATP [cytosol] + estrone 3-sulfate [extracellular] + H2O [cytosol] → ADP [cytosol] + estrone 3-sulfate [cytosol] + H+ [cytosol] + Pi [cytosol] | several | - | ABCA8 | - Closed in the default model.
MAR06133 | dehydroepiandrosterone sulfate [extracellular] + glutathionyl-leukotriene C4 [cytosol] + HCO3- [cytosol] → dehydroepiandrosterone sulfate [cytosol] + glutathionyl-leukotriene C4 [extracellular] + HCO3- [extracellular] | several | - | SLCO1B1 | 14579113, 11076396 Closed in the default model.
MAR07951 | dehydroepiandrosterone sulfate [cytosol] → dehydroepiandrosterone sulfate [endoplasmic reticulum] | several | - | - | - Closed in the default model.
Dhea Transport by ABCa11 | ATP [cytosol] + dehydroepiandrosterone sulfate [cytosol] + H2O [cytosol] → ADP [cytosol] + dehydroepiandrosterone sulfate [extracellular] + H+ [cytosol] + Pi [cytosol] | several | - | ABCC11 | - Closed in the default model.
MAR06134 | dehydroepiandrosterone sulfate [extracellular] + HCO3- [cytosol] + S-glutathionyl-2-4-dinitrobenzene [cytosol] → dehydroepiandrosterone sulfate [cytosol] + HCO3- [extracellular] + S-glutathionyl-2-4-dinitrobenzene [extracellular] | several | - | SLCO1B1 | 14579113, 11076396 Closed in the default model.
MAR06135 | dehydroepiandrosterone sulfate [extracellular] + HCO3- [cytosol] + S-glutathionyl-ethacrynic acid [cytosol] → dehydroepiandrosterone sulfate [cytosol] + HCO3- [extracellular] + S-glutathionyl-ethacrynic acid [extracellular] | several | - | SLCO1B1 | 14579113, 11076396 Closed in the default model.
MAR06249 | dehydroepiandrosterone sulfate [extracellular] → dehydroepiandrosterone sulfate [cytosol] | several | - | ABCC11 or SLCO2B1 | 12883891, 12856180, 11023036, 1554704, 18021224, 4553030, 793184, 8725559, 8781017, 12739169
MAR08847 | dehydroepiandrosterone sulfate [extracellular] + HCO3- [cytosol] → dehydroepiandrosterone sulfate [cytosol] + HCO3- [extracellular] | several | - | SLCO1A2 or SLCO1B3 or SLCO1B1 or SLCO2B1 | - Closed in the default model.
MAR06139 | glutathionyl-leukotriene C4 [cytosol] + HCO3- [cytosol] + LTD4 [extracellular] → glutathionyl-leukotriene C4 [extracellular] + HCO3- [extracellular] + LTD4 [cytosol] | several | - | SLCO1B1 | 14579113, 11076396 Closed in the default model.
MAR06251 | LTD4 [cytosol] ⇌ LTD4 [extracellular] | several | - | - | 12883891, 12856180, 11023036, 1554704, 18021224, 4553030, 793184, 8725559, 8781017, 12739169
MAR06140 | HCO3- [cytosol] + LTD4 [extracellular] + S-glutathionyl-2-4-dinitrobenzene [cytosol] → HCO3- [extracellular] + LTD4 [cytosol] + S-glutathionyl-2-4-dinitrobenzene [extracellular] | several | - | SLCO1B1 | 14579113, 11076396 Closed in the default model.
MAR08553 | LTD4 [cytosol] → LTD4 [endoplasmic reticulum] | several | - | - | - Closed in the default model.
MAR06141 | HCO3- [cytosol] + LTD4 [extracellular] + S-glutathionyl-ethacrynic acid [cytosol] → HCO3- [extracellular] + LTD4 [cytosol] + S-glutathionyl-ethacrynic acid [extracellular] | several | - | SLCO1B1 | 14579113, 11076396 Closed in the default model.
MAR06219 | GSH [cytosol] + HCO3- [cytosol] + LTD4 [extracellular] → GSH [extracellular] + HCO3- [extracellular] + LTD4 [cytosol] | several | - | SLCO2A1 | 11076394, 11076396, 14579113 Closed in the default model.
MAR06145 | glutathionyl-leukotriene C4 [cytosol] + HCO3- [cytosol] + thromboxane B2 [extracellular] → glutathionyl-leukotriene C4 [extracellular] + HCO3- [extracellular] + thromboxane B2 [cytosol] | several | - | SLCO1B1 | 14579113, 11076396 Closed in the default model.
MAR06253 | thromboxane B2 [cytosol] ⇌ thromboxane B2 [extracellular] | several | - | SLC22A10 | 12883891, 12856180, 11023036, 1554704, 18021224, 4553030, 793184, 8725559, 8781017, 12739169
MAR06105 | GSH [cytosol] + HCO3- [cytosol] + thromboxane B2 [extracellular] → GSH [extracellular] + HCO3- [extracellular] + thromboxane B2 [cytosol] | several | - | SLCO1B1 | 11076394, 11076396, 14579113 Closed in the default model.
Transport of Thromboxane B2 | thromboxane B2 [cytosol] → thromboxane B2 [endoplasmic reticulum] | several | - | - | - Closed in the default model.
Transport of Thromboxane B2 | ATP [cytosol] + H2O [cytosol] + thromboxane B2 [cytosol] → ADP [cytosol] + H+ [cytosol] + Pi [cytosol] + thromboxane B2 [extracellular] | several | - | - | 15070098 Closed in the default model.
MAR06146 | HCO3- [cytosol] + S-glutathionyl-2-4-dinitrobenzene [cytosol] + thromboxane B2 [extracellular] → HCO3- [extracellular] + S-glutathionyl-2-4-dinitrobenzene [extracellular] + thromboxane B2 [cytosol] | several | - | SLCO1B1 | 14579113, 11076396 Closed in the default model.
MAR06147 | HCO3- [cytosol] + S-glutathionyl-ethacrynic acid [cytosol] + thromboxane B2 [extracellular] → HCO3- [extracellular] + S-glutathionyl-ethacrynic acid [extracellular] + thromboxane B2 [cytosol] | several | - | SLCO1B1 | 14579113, 11076396 Closed in the default model.

Subsystem: Transport reactions